One subsystem of AGORA2 Bacillus cereus HuA2 4, a genome-scale metabolic model of Bacillus cereus HuA2 4, version 2.01: 11 reactions and 13 genes.

1. adenylsuccinate lyase, EC 4.3.2.2
   N6-(1,2-Dicarboxyethyl)-AMP ⇌ AMP + Fumarate  (cytosol)
   Genes: (WP_002139387.1 or IG7_RS01110) or (IG7_RS01110 or WP_002139387.1)

2. adenylosuccinate lyase, EC 4.3.2.2
   (S)-2-[5-Amino-1-(5-phospho-D-ribosyl)imidazole-4-carboxamido]succinate ⇌ 5-Amino-1-(5-Phospho-D-ribosyl)imidazole-4-carboxamide + Fumarate  (cytosol)
   Genes: (WP_002139387.1 or IG7_RS01110) or (WP_002139387.1 or IG7_RS01110)

3. Phosphoribosylaminoimidazolecarboxamide Formyltransferase, EC 2.1.2.3
   10-Formyltetrahydrofolate + 5-Amino-1-(5-Phospho-D-ribosyl)imidazole-4-carboxamide ⇌ 5-Formamido-1-(5-phospho-D-ribosyl)imidazole-4-carboxamide + 5,6,7,8-Tetrahydrofolate  (cytosol)
   Genes: 1053203.3.207_12.peg

4. IMP Cyclohydrolase, EC 2.1.2.3, 3.5.4.10
   Water + IMP ⇌ 5-Formamido-1-(5-phospho-D-ribosyl)imidazole-4-carboxamide  (cytosol)
   Genes: 1053203.3.207_12.peg

5. Glutamine Phosphoribosyldiphosphate Amidotransferase, EC 2.4.2.14
   L-glutamine + Water + 5-Phospho-alpha-D-ribose 1-diphosphate → L-glutamate + Diphosphate + 5-Phospho-beta-D-ribosylamine  (cytosol)
   Genes: 1053203.3.204.peg

6. phosphoribosylglycinamide synthetase, EC 6.3.4.13
   ATP + Glycine + 5-Phospho-beta-D-ribosylamine → ADP + N1-(5-Phospho-D-ribosyl)glycinamide + proton + hydrogenphosphate  (cytosol)
   Genes: 1053203.3.208.peg

7. phosphoribosylglycinamide formyltransferase, irreversible, EC 2.1.2.2
   10-Formyltetrahydrofolate + N1-(5-Phospho-D-ribosyl)glycinamide → N2-Formyl-N1-(5-phospho-D-ribosyl)glycinamide + proton + 5,6,7,8-Tetrahydrofolate  (cytosol)
   Genes: 1053203.3.206_3.peg

8. Phosphoribosylformylglycinamidine Synthase, EC 6.3.5.3
   ATP + N2-Formyl-N1-(5-phospho-D-ribosyl)glycinamide + L-glutamine + Water → ADP + 2-(Formamido)-N1-(5-phospho-D-ribosyl)acetamidine + L-glutamate + proton + hydrogenphosphate  (cytosol)
   Genes: 1053203.3.201_7.peg or 1053203.3.202_6.peg or 1053203.3.203_5.peg

9. phosphoribosylaminoimidazole synthase, EC 6.3.3.1
   ATP + 2-(Formamido)-N1-(5-phospho-D-ribosyl)acetamidine → ADP + 5-amino-1-(5-phospho-D-ribosyl)imidazole + 2 proton + hydrogenphosphate  (cytosol)
   Genes: 1053203.3.205_8.peg

10. Phosphoribosylaminoimidazole carboxylase, EC 4.1.1.21
   5-amino-1-(5-phospho-D-ribosyl)imidazole + ATP + Bicarbonate → 5-amino-1-(5-phospho-D-ribosyl)imidazole-4-carboxylate + ADP + proton + hydrogenphosphate  (cytosol)
   Genes: 1053203.3.197_22.peg or 1053203.3.198_9.peg

11. phosphoribosylaminoimidazolesuccinocarboxamide synthase, EC 6.3.2.6
   5-amino-1-(5-phospho-D-ribosyl)imidazole-4-carboxylate + L-aspartate + ATP → (S)-2-[5-Amino-1-(5-phospho-D-ribosyl)imidazole-4-carboxamido]succinate + ADP + proton + hydrogenphosphate  (cytosol)
   Genes: 1053203.3.200_10.peg

Genes: WP_002139387.1, IG7_RS01110, 1053203.3.207_12.peg, 1053203.3.197_22.peg, 1053203.3.198_9.peg, 1053203.3.206_3.peg, 1053203.3.204.peg, 1053203.3.208.peg, 1053203.3.205_8.peg, 1053203.3.200_10.peg, 1053203.3.201_7.peg, 1053203.3.202_6.peg, 1053203.3.203_5.peg

Subsystem: Purine synthesis